Lysine biosynthesis in Verrucomicrobia bacterium CIM:MAG 792 1 (metagenomic species pangenome msp_1182)
Subsystem of Gut microbiome atlas model msp_1182, a genome-scale metabolic model of Verrucomicrobia bacterium CIM:MAG 792 1 (metagenomic species pangenome msp_1182). It holds 12 reactions.
The model file names no subsystems; reactions are grouped by the subsystem or pathway that their identifiers have in BiGG, VMH, KEGG or MetaCyc, so a group may be only a fragment of its pathway.

1. N6-Acetyl-LL-2,6-diaminoheptanedioate amidohydrolase (rxn01972), EC 3.5.1.47
   H2O + N-acetyl-LL-2,6-diaminopimelate => Acetate + LL-2,6-Diaminopimelate  (cytosol)

2. N-Succinyl-LL-2,6-diaminoheptanedioate amidohydrolase (rxn01973), EC 3.5.1.18
   H2O + N-Succinyl-L-2,6-diaminopimelate <=> Succinate + LL-2,6-Diaminopimelate  (cytosol)

3. LL-2,6-Diaminoheptanedioate 2-epimerase (rxn01974), EC 5.1.1.7
   LL-2,6-Diaminopimelate <=> meso-2,6-Diaminopimelate  (cytosol)

4. meso-2,6-Diaminoheptanedioate carboxy-lyase (rxn00313), EC 4.1.1.20
   H+ + meso-2,6-Diaminopimelate => CO2 + L-Lysine  (cytosol)

5. N6-(L-1,3-Dicarboxypropyl)-L-lysine:NAD+ oxidoreductase (rxn00510), EC 1.5.1.7
   NADH + 2-Oxoglutarate + L-Lysine + H+ => H2O + NAD + Saccharopine  (cytosol)

6. UDP-N-acetylmuramoyl-L-alanyl-D-glutamate:meso-2,6- (rxn02011), EC 6.3.2.13
   ATP + meso-2,6-Diaminopimelate + UDP-N-acetylmuramoyl-L-alanyl-D-glutamate => ADP + Phosphate + H+ + UDP-N-acetylmuramoyl-L-alanyl-D-gamma-glutamyl-meso-2-6-diaminopimelate  (cytosol)

7. UDP-N-acetylmuramoyl-L-alanyl-D-glutamyl-meso-2,6- (rxn03164), EC 6.3.2.10, 6.3.2.15
   ATP + Ala-Ala + UDP-N-acetylmuramoyl-L-alanyl-D-gamma-glutamyl-meso-2-6-diaminopimelate => ADP + Phosphate + H+ + UDP-N-acetylmuramoyl-L-alanyl-D-glutamyl-6-carboxy-L-lysyl-D-alanyl- D-alanine  (cytosol)

8. LL-2,6-diaminoheptanedioate:2-oxoglutarate aminotransferase (rxn07441), EC 2.6.1.83
   2-Oxoglutarate + LL-2,6-Diaminopimelate => H2O + L-Glutamate + H+ + tetrahydrodipicolinate  (cytosol)

9. Acetyl-L,L-diaminopimelate aminotransferase (rxn03086), EC 2.6.1.-
   2-Oxoglutarate + N-acetyl-LL-2,6-diaminopimelate <=> L-Glutamate + L-2-Acetamido-6-oxopimelate  (cytosol)

10. N-Succinyl-L-2,6-diaminoheptanedioate:2-ocoglytarate (rxn03087), EC 2.6.1.17
   2-Oxoglutarate + N-Succinyl-L-2,6-diaminopimelate <=> L-Glutamate + N-Succinyl-L-2-amino-6-oxopimelate  (cytosol)

11. Acetyl-CoA:L-2,3,4,5-tetrahydrodipicolinate N2-acetyltransferase (rxn03030), EC 2.3.1.89
   H2O + Acetyl-CoA + tetrahydrodipicolinate <=> CoA + L-2-Acetamido-6-oxopimelate  (cytosol)

12. 2,3,4,5-Tetrahydrodipicolinate:NADP+ oxidoreductase (rxn02929), EC 1.3.1.26
   NADP + tetrahydrodipicolinate <=> NADPH + H+ + Dihydrodipicolinate  (cytosol)